Ectocarpus_Saccharina_orthofinder (natJimenez/eukaryo_methods): NAD salvage pathway II (PNC IV cycle)
Organism: an organism or community that the file does not name
3 reactions and 3 genes.

1. NAD+ diphosphatase (NADPYROPHOSPHAT-RXN)
   NAD+ + H2O => AMP + 2 H+ + β-nicotinamide D-ribonucleotide  (cytosol)
   Genes: CBJ29960.1

2. nicotinate-mononucleotide adenylyltransferase (NICONUCADENYLYLTRAN-RXN)
   ATP + β-nicotinate D-ribonucleotide + H+ => diphosphate + nicotinate adenine dinucleotide  (cytosol)
   Genes: CBJ49041.1

3. NAD+ synthetase, glutamine dependent (NAD-SYNTH-GLN-RXN)
   nicotinate adenine dinucleotide + L-glutamine + H2O + ATP => H+ + L-glutamate + AMP + diphosphate + NAD+  (cytosol)
   Genes: CBJ26317.1